De Novo Triacylglycerol Biosynthesis TG(14:1(9Z)/18:1(11Z)/20:3(5Z,8Z,11Z)) (SMP0088489, PW089508)

Organism: Rattus norvegicus
Category: Metabolic

Description
A triglyceride (TG, triacylglycerol, TAG, or triacylglyceride) is an ester derived from glycerol and three fatty acids. Triglycerides are the main constituents of body fat in humans and other animals, as well as vegetable fat. They are also present in the blood to enable the bidirectional transference of adipose fat and blood glucose from the liver, and are a major component of human skin oils (Wikipedia). De novo biosynthesis of triglycerides is also known as the phosphatidic acid pathway, and it is mainly associated with the liver and adipose tissue. All membrane-localized enzymes are coloured dark green in the image. First, dihydroxyacetone phosphate (or glycerone phosphate) from glycolysis is used by the cytosolic enzyme glycerol-3-phosphate dehydrogenase [NAD(+)] to synthesize sn-glycerol 3-phosphate. Second, the mitochondrial outer membrane enzyme glycerol-3-phosphate acyltransferase esterifies an acyl-group to the sn-1 position of sn-glycerol 3-phosphate to form 1-acyl-sn-glycerol 3-phosphate (lysophosphatidic acid or LPA). The next three steps are localized to the endoplasmic reticulum membrane. The enzyme 1-acyl-sn-glycerol-3-phosphate acyltransferase converts LPA into phosphatidic acid (1,2-diacyl-sn-glycerol 3-phosphate) by esterifying an acyl-group to the sn-2 position of the glycerol backbone. Next, magnesium-dependent phosphatidate phosphatase catalyzes the conversion of phosphatidic acid into diacylglycerol. Last, the enzyme diacylglycerol O-acyltransferase synthesizes triacylglycerol from diacylglycerol and a fatty acyl-CoA.

Reactions
1. NADH + Dihydroxyacetone phosphate + Hydrogen Ion => NAD + Glycerol 3-phosphate; catalyst: Glycerol-3-phosphate dehydrogenase [NAD(+)], cytoplasmic (Gpd1l)
2. Myristoleoyl-CoA + Glycerol 3-phosphate => Coenzyme A + LPA(14:1(9Z)/0:0); catalyst: Glycerol-3-phosphate acyltransferase 2, mitochondrial (Gpat2)
3. Transport: LPA(14:1(9Z)/0:0) [Mitochondrial Outer Membrane] => LPA(14:1(9Z)/0:0) [Endoplasmic Reticulum Membrane]
4. LPA(14:1(9Z)/0:0) + cis-Vaccenoyl-CoA => Coenzyme A + PA(14:1(9Z)/18:1(11Z)); catalyst: 1-acylglycerol-3-phosphate O-acyltransferase 1
5. Water + PA(14:1(9Z)/18:1(11Z)) => DG(14:1(9Z)/18:1(11Z)/0:0) + Phosphate; catalyst: Lipin 2
6. DG(14:1(9Z)/18:1(11Z)/0:0) + Meadoyl-CoA => Coenzyme A + TG(14:1(9Z)/18:1(11Z)/20:3(5Z,8Z,11Z)); catalyst: Diacylglycerol O-acyltransferase (Dgat1)

Linked pathways
Glycolysis via Dihydroxyacetone phosphate

Proteins
Glycerol-3-phosphate dehydrogenase [NAD(+)] (Gpd1l, D3ZAP9); Glycerol-3-phosphate acyltransferase 2, mitochondrial (Gpat2, D3ZI76); 1-acylglycerol-3-phosphate O-acyltransferase 1; Lipin 2; Diacylglycerol O-acyltransferase 1 (Dgat1, Q9ERM3)

Metabolites
Coenzyme A; DG(14:1(9Z)/18:1(11Z)/0:0); Dihydroxyacetone phosphate; Glycerol 3-phosphate; Hydrogen Ion; LPA(14:1(9Z)/0:0); Meadoyl-CoA; Myristoleoyl-CoA; NAD; NADH; PA(14:1(9Z)/18:1(11Z)); Phosphate; TG(14:1(9Z)/18:1(11Z)/20:3(5Z,8Z,11Z)); Water; cis-Vaccenoyl-CoA